One subsystem of Path2Models BMID000000142542, a genome-scale metabolic model of Marinobacter hydrocarbonoclasticus ATCC 49840: 8 reactions and 6 genes.
The model assigns no subsystems; reactions are grouped by the KEGG pathway of their KEGG reaction, so a group may be only a fragment of its pathway. Arrows are two-way because the pipeline did not curate directions.

1. trans-1,3-Dichloropropene chlorohydrolase, EC 3.8.1.5
   H2O + (E)-1,3-dichloropropene ⇌ H(+) + Cl(-) + 3-chloroprop-2-en-1-ol  (intracellular)
   Genes: MARHY_RS03920 [MARHY0818]

2. trans-3-Chloro-2-propene-1-ol:NAD+ oxidoreductase, EC 1.1.1.1
   H(+) + NADH(2-) + trans-3-Chloroallyl aldehyde ⇌ 3-chloroprop-2-en-1-ol + NAD(+)  (intracellular)
   Genes: MARHY_RS01295 [MARHY0268] or MARHY_RS04670 [MARHY0975]

3. cis-3-chloro-2-propene-1-ol:NAD+ oxidoreductase, EC 1.1.1.1
   H(+) + NADH(2-) + cis-3-Chloroallyl aldehyde ⇌ cis-3-chloroprop-2-en-1-ol + NAD(+)  (intracellular)
   Genes: MARHY_RS01295 [MARHY0268] or MARHY_RS04670 [MARHY0975]

4. cis-1,3-Dichloropropene chlorohydrolase, EC 3.8.1.5
   H2O + (Z)-1,3-dichloropropene ⇌ H(+) + Cl(-) + cis-3-chloroprop-2-en-1-ol  (intracellular)
   Genes: MARHY_RS03920 [MARHY0818]

5. Chloroacetic acid halidohydrolase, EC 3.8.1.10, 3.8.1.2, 3.8.1.3, 3.8.1.9
   H(+) + glycolate + Cl(-) ⇌ chloroacetate + H2O  (intracellular)
   Genes: MARHY_RS00665 [MARHY0136]

6. 1,2-Dichloroethane halidohydrolase, EC 3.8.1.5
   H2O + 1,2-dichloroethane ⇌ H(+) + 2-chloroethanol + Cl(-)  (intracellular)
   Genes: MARHY_RS03920 [MARHY0818]

7. 2-chloroethanol:cytochrome c oxidoreductase, EC 1.1.2.8
   2 H(+) + chloroacetaldehyde + 2 ferrocytochrome c ⇌ 2 ferricytochrome c + 2-chloroethanol  (intracellular)
   Genes: MARHY_RS15560 [MARHY3265] or MARHY_RS15575 [MARHY3268]

8. 2-chloroethanol:cytochrome c oxidoreductase, EC 1.1.2.7
   2 H(+) + 2 a reduced cytochrome cL + chloroacetaldehyde ⇌ 2-chloroethanol + 2 Cytochrome cL  (intracellular)
   Genes: MARHY_RS15560 [MARHY3265] or MARHY_RS15575 [MARHY3268]

Subsystem: Chloroalkane and chloroalkene degradation